A KEGG organism pathway
Organism: Bacillus thuringiensis HD1011 (Prokaryotes > Bacteria > Bacilli > Bacillus)
Genes are placed on KEGG's reference pathway by orthology. The organism may not use every step.

## Reaction sequence 1
1) Pyruvate + Thiamin diphosphate => 2-(alpha-Hydroxyethyl)thiamine diphosphate. Pyruvate + Thiamin diphosphate <=> 2-(alpha-Hydroxyethyl)thiamine diphosphate + CO2 (R00014, EC 1.2.4.1). Catalysed by pyruvate dehydrogenase E1 component subunit alpha: pdhA (BF38_5143); pyruvate dehydrogenase E1 component subunit beta: pdhB (BF38_5142).
2) 2-(alpha-Hydroxyethyl)thiamine diphosphate + Enzyme N6-(lipoyl)lysine <=> [Dihydrolipoyllysine-residue acetyltransferase] S-acetyldihydrolipoyllysine + Thiamin diphosphate (R03270, EC 1.2.4.1). Catalysed by pyruvate dehydrogenase E1 component subunit alpha: pdhA; pyruvate dehydrogenase E1 component subunit beta: pdhB.
3) [Dihydrolipoyllysine-residue acetyltransferase] S-acetyldihydrolipoyllysine <=> Acetyl-CoA + Enzyme N6-(dihydrolipoyl)lysine. Acetyl-CoA + Enzyme N6-(dihydrolipoyl)lysine <=> CoA + [Dihydrolipoyllysine-residue acetyltransferase] S-acetyldihydrolipoyllysine (R02569, EC 2.3.1.12). Catalysed by pyruvate dehydrogenase E2 component (dihydrolipoyllysine-residue acetyltransferase): BF38_3944, pdhC (BF38_5141).
* Alternative to steps 1-3: Pyruvate => Acetyl-CoA. Pyruvate + CoA + NAD+ <=> Acetyl-CoA + CO2 + NADH + H+ (R00209, EC 1.2.1.104). Catalysed by pyruvate dehydrogenase E1 component subunit alpha: pdhA; pyruvate dehydrogenase E1 component subunit beta: pdhB; dihydrolipoyl dehydrogenase: lpdA (BF38_3943), lpdA (BF38_5140), lpdA (BF38_5331); pyruvate dehydrogenase E2 component (dihydrolipoyllysine-residue acetyltransferase): BF38_3944, pdhC. Alternatively: 2 Reduced ferredoxin + Acetyl-CoA + CO2 + 2 H+ <=> 2 Oxidized ferredoxin + Pyruvate + CoA (R01196, EC 1.2.7.11). Catalysed by 2-oxoglutarate/2-oxoacid ferredoxin oxidoreductase subunit alpha: BF38_4944; 2-oxoglutarate/2-oxoacid ferredoxin oxidoreductase subunit beta: BF38_4943.
4) Enzyme N6-(dihydrolipoyl)lysine <=> Enzyme N6-(lipoyl)lysine. Enzyme N6-(dihydrolipoyl)lysine + NAD+ <=> Enzyme N6-(lipoyl)lysine + NADH + H+ (R07618, EC 1.8.1.4). Catalysed by dihydrolipoyl dehydrogenase: lpdA.

## Reaction sequence 2
1) Acetyl-CoA <=> Acetyl phosphate. Acetyl-CoA + Orthophosphate <=> CoA + Acetyl phosphate (R00230, EC 2.3.1.8). Catalysed by phosphate acetyltransferase: pta (BF38_1110).
2) Acetyl phosphate <=> Acetate. ATP + Acetate <=> ADP + Acetyl phosphate (R00315, EC 2.7.2.1). Catalysed by acetate kinase: ackA (BF38_399).

## Further reactions
* Oxaloacetate <=> (S)-Malate. (S)-Malate + NAD+ <=> Oxaloacetate + NADH + H+ (R00342, EC 1.1.1.37). Catalysed by malate dehydrogenase: mdh (BF38_348).
* Phosphoenolpyruvate => Pyruvate. ATP + Pyruvate <=> ADP + Phosphoenolpyruvate (R00200, EC 2.7.1.40). Catalysed by pyruvate kinase: pyk (BF38_354), pyk (BF38_4498).
* Acetyl-CoA + Formate <=> Pyruvate. Acetyl-CoA + Formate <=> CoA + Pyruvate (R00212, EC 2.3.1.54). Catalysed by formate C-acetyltransferase: pflB (BF38_1739).
* Acetate <=> Acetyl adenylate. ATP + Acetate <=> Diphosphate + Acetyl adenylate (R00316, EC 6.2.1.1). Catalysed by acetyl-CoA synthetase: BF38_3735, BF38_407, BF38_424.
* Acetyl adenylate <=> Acetyl-CoA. Acetyl adenylate + CoA <=> AMP + Acetyl-CoA (R00236, EC 6.2.1.1). Catalysed by acetyl-CoA synthetase: BF38_3735, BF38_407, BF38_424.
* Acetyl-CoA => Acetoacetyl-CoA. 2 Acetyl-CoA <=> CoA + Acetoacetyl-CoA (R00238, EC 2.3.1.9). Catalysed by acetyl-CoA C-acetyltransferase: BF38_1071, BF38_4803, thlA (BF38_5195).
* Acetyl-CoA => (S)-Malate. (S)-Malate + CoA <=> Acetyl-CoA + H2O + Glyoxylate (R00472, EC 2.3.3.9). Catalysed by malate synthase: aceB (BF38_2360).
* (S)-Malate <=> Pyruvate. (S)-Malate + NAD+ <=> Pyruvate + CO2 + NADH + H+ (R00214, EC 1.1.1.38). Catalysed by malate dehydrogenase (oxaloacetate-decarboxylating): BF38_1828, BF38_2968, BF38_359.
* Pyruvate => Oxaloacetate. ATP + Pyruvate + HCO3- <=> ADP + Orthophosphate + Oxaloacetate (R00344, EC 6.4.1.1). Catalysed by pyruvate carboxylase: pyc (BF38_5117).
* Acetate <=> Acetyl-CoA. Succinyl-CoA + Acetate <=> Acetyl-CoA + Succinate (R10343, EC 2.8.3.18). Catalysed by succinyl-CoA:acetate CoA-transferase: BF38_3022.
* Acetyl-CoA => Malonyl-CoA. ATP + Acetyl-CoA + HCO3- <=> ADP + Orthophosphate + Malonyl-CoA (R00742, EC 6.4.1.2). Catalysed by acetyl-CoA carboxylase, biotin carboxylase subunit: BF38_3730, accC (BF38_5352); acetyl-CoA carboxylase carboxyl transferase subunit alpha: accA (BF38_356); acetyl-CoA carboxylase carboxyl transferase subunit beta: accD (BF38_357); acetyl-CoA carboxylase biotin carboxyl carrier protein: yngHB (BF38_3731), accB (BF38_5353).
* Acetyl-CoA => alpha-Isopropylmalate. alpha-Isopropylmalate + CoA <=> Acetyl-CoA + 3-Methyl-2-oxobutanoic acid + H2O (R01213, EC 2.3.3.13). Catalysed by 2-isopropylmalate synthase: leuA (BF38_2620).
* (R)-Lactate => Pyruvate. (R)-Lactate + 2 Ferricytochrome c <=> Pyruvate + 2 Ferrocytochrome c + 2 H+ (R00197, EC 1.1.2.4). Catalysed by D-lactate dehydrogenase (cytochrome): BF38_4675.
* Oxaloacetate <=> Phosphoenolpyruvate. ATP + Oxaloacetate <=> ADP + Phosphoenolpyruvate + CO2 (R00341, EC 4.1.1.49). Catalysed by phosphoenolpyruvate carboxykinase (ATP): pckA (BF38_527).
* Phosphoenolpyruvate => Pyruvate. Nucleoside triphosphate + Pyruvate <=> NDP + Phosphoenolpyruvate (R02320, EC 2.7.1.40). Catalysed by pyruvate kinase: pyk.
* (S)-Malate <=> Fumarate. (S)-Malate <=> Fumarate + H2O (R01082, EC 4.2.1.2). Catalysed by fumarate hydratase, class I: BF38_1719; fumarate hydratase, class II: fumC (BF38_2939).
* (S)-Malate <=> Oxaloacetate. (S)-Malate + FAD <=> Oxaloacetate + FADH2 (R01257, EC 1.1.5.4). Catalysed by malate dehydrogenase (quinone): mqo (BF38_4127).
* (S)-Lactate <=> Pyruvate. (S)-Lactate + NAD+ <=> Pyruvate + NADH + H+ (R00703, EC 1.1.1.27). Catalysed by L-lactate dehydrogenase: BF38_3142, BF38_625, BF38_756.
* Acetaldehyde <=> Acetyl-CoA. Acetaldehyde + CoA + NAD+ <=> Acetyl-CoA + NADH + H+ (R00228, EC 1.2.1.10). Catalysed by acetaldehyde dehydrogenase / alcohol dehydrogenase: BF38_125.
* Acetaldehyde <=> Acetate. Acetaldehyde + NAD+ + H2O <=> Acetate + NADH + H+ (R00710, EC 1.2.1.3). Catalysed by aldehyde dehydrogenase (NAD+): BF38_2505, BF38_3999, BF38_4728.
* Ethanol <=> Acetaldehyde. Ethanol + NAD+ <=> Acetaldehyde + NADH + H+ (R00754, EC 1.1.1.1). Catalysed by S-(hydroxymethyl)glutathione dehydrogenase / alcohol dehydrogenase: BF38_4289; acetaldehyde dehydrogenase / alcohol dehydrogenase: BF38_125; alcohol dehydrogenase, propanol-preferring: BF38_3470.
* (R)-S-Lactoylglutathione => (R)-Lactate. (R)-S-Lactoylglutathione + H2O <=> Glutathione + (R)-Lactate (R01736, EC 3.1.2.6). Catalysed by hydroxyacylglutathione hydrolase: BF38_18.
* Methylglyoxal <=> (S)-Lactaldehyde. (S)-Lactaldehyde + NADP+ <=> Methylglyoxal + NADPH + H+ (R02260, EC 1.1.1.283). Catalysed by methylglyoxal/glyoxal reductase: yvgN (BF38_1446), BF38_5271, BF38_822.
* (R)-S-Lactoylglutathione <=> Methylglyoxal. (R)-S-Lactoylglutathione <=> Glutathione + Methylglyoxal (R02530, EC 4.4.1.5). Catalysed by lactoylglutathione lyase: BF38_3325, BF38_4363, BF38_4514, BF38_945.

## Other genes on the map
* BF38_662: D-isomer specific 2-hydroxyacid dehydrogenase, NAD binding domain protein [K00090; EC 1.1.1.79, 1.1.1.81, 1.1.1.215]
* BF38_2380: fumarylacetoacetate (FAA) hydrolase family protein [K29029; EC 5.3.2.2]

## Compounds on the reference map, across all species
Pyruvate; Acetyl-CoA; Acetate; Oxaloacetate; Succinate; Formate; Thiamin diphosphate; Phosphoenolpyruvate; Malonyl-CoA; Acetaldehyde; Fumarate; (S)-Malate; (S)-Lactate; Acetyl phosphate; (R)-Lactate; Acetoacetyl-CoA; (S)-Lactaldehyde; Ethanol; Methylglyoxal; (R)-Lactaldehyde; (R)-2-Hydroxybutane-1,2,4-tricarboxylate; (R)-2-Ethylmalate; alpha-Isopropylmalate; Acetylenedicarboxylate; (R)-S-Lactoylglutathione; 2-Hydroxyethylenedicarboxylate; 2-(alpha-Hydroxyethyl)thiamine diphosphate; Acetyl adenylate; 2-Propylmalate; Enzyme N6-(lipoyl)lysine; Enzyme N6-(dihydrolipoyl)lysine; [Dihydrolipoyllysine-residue acetyltransferase] S-acetyldihydrolipoyllysine

This pathway is Pyruvate metabolism - Bacillus thuringiensis HD1011.
KEGG pathway btw00620
Class: Metabolism > Carbohydrate metabolism

## Modules complete in this genome
* Phosphate acetyltransferase-acetate kinase pathway, acetyl-CoA => acetate (M00579)
* Pyruvate oxidation, pyruvate => acetyl-CoA (M00307)

## Related pathways
* Glycolysis / Gluconeogenesis; Citrate cycle (TCA cycle); Fatty acid biosynthesis; Alanine, aspartate and glutamate metabolism; Glycine, serine and threonine metabolism; Valine, leucine and isoleucine biosynthesis; Lysine biosynthesis; Glyoxylate and dicarboxylate metabolism; Propanoate metabolism; Butanoate metabolism; Nicotinate and nicotinamide metabolism
